filtered-Reactions.tbl (DriesClose/Validation-PaRMMoSaHN), a genome-scale metabolic model of an organism or community that the file does not name: subsystems with one or two reactions (part 2 of 4)

pyruvate fermentation to lactate
- NAD + L-Lactate ⇌ H+ + Pyruvate + NADH in the cytosol. (S)-Lactate:NAD+ oxidoreductase (EC 1.1.1.27), encoded by EGBHEG_05185 or EGBHEG_11055 or EGBHEG_18560.
- NAD + 3-Mercaptolactate ⇌ H+ + NADH + Mercaptopyruvate in the cytosol. 3-Mercaptolactate:NAD+ oxidoreductase (EC 1.1.1.27), encoded by EGBHEG_05185 or EGBHEG_11055 or EGBHEG_18560.

L-alanine degradation II (to D-lactate)
- NAD + D-Lactate ⇌ H+ + Pyruvate + NADH in the cytosol. (R)-Lactate:NAD+ oxidoreductase (EC 1.1.1.28), encoded by EGBHEG_21415.

vancomycin resistance I
- NAD + D-Lactate ⇌ H+ + Pyruvate + NADH in the cytosol. (R)-Lactate:NAD+ oxidoreductase (EC 1.1.1.28), encoded by EGBHEG_21415.

PWY-8274
- NAD + D-Lactate ⇌ H+ + Pyruvate + NADH in the cytosol. (R)-Lactate:NAD+ oxidoreductase (EC 1.1.1.28), encoded by EGBHEG_21415.

1,2-dichloroethane degradation
- H2O + NADP + Acetaldehyde → 2 H+ + NADPH + Acetate in the cytosol. Acetaldehyde:NADP+ oxidoreductase (EC 1.2.1.4), encoded by EGBHEG_04120 or EGBHEG_26430 or EGBHEG_26450.
- H2O + NADP + 6-Oxohexanoate ⇌ 2 H+ + NADPH + Adipate in the cytosol. 6-Oxohexanoate:NADP oxidoreductase (EC 1.2.1.4), encoded by EGBHEG_04120 or EGBHEG_26430 or EGBHEG_26450.

L-carnitine degradation III
- H2O + NADP + Acetaldehyde → 2 H+ + NADPH + Acetate in the cytosol. Acetaldehyde:NADP+ oxidoreductase (EC 1.2.1.4), encoded by EGBHEG_04120 or EGBHEG_26430 or EGBHEG_26450.
- H2O + NADP + 6-Oxohexanoate ⇌ 2 H+ + NADPH + Adipate in the cytosol. 6-Oxohexanoate:NADP oxidoreductase (EC 1.2.1.4), encoded by EGBHEG_04120 or EGBHEG_26430 or EGBHEG_26450.

pyruvate fermentation to acetate VIII
- H2O + NADP + Acetaldehyde → 2 H+ + NADPH + Acetate in the cytosol. Acetaldehyde:NADP+ oxidoreductase (EC 1.2.1.4), encoded by EGBHEG_04120 or EGBHEG_26430 or EGBHEG_26450.
- H2O + NADP + 6-Oxohexanoate ⇌ 2 H+ + NADPH + Adipate in the cytosol. 6-Oxohexanoate:NADP oxidoreductase (EC 1.2.1.4), encoded by EGBHEG_04120 or EGBHEG_26430 or EGBHEG_26450.

4-aminobutanoate degradation IV
- H2O + NAD + 4-Oxobutanoate → 2 H+ + NADH + Succinate in the cytosol. Succinate-semialdehyde:NAD+ oxidoreductase (EC 1.2.1.24), encoded by EGBHEG_04120 or EGBHEG_26430 or EGBHEG_26450.

N-methylpyrrolidone degradation
- H2O + NAD + 4-Oxobutanoate → 2 H+ + NADH + Succinate in the cytosol. Succinate-semialdehyde:NAD+ oxidoreductase (EC 1.2.1.24), encoded by EGBHEG_04120 or EGBHEG_26430 or EGBHEG_26450.

4-hydroxyphenylacetate degradation
- H2O + NADP + 4-Oxobutanoate → 2 H+ + NADPH + Succinate in the cytosol. Succinate-semialdehyde:NADP+ oxidoreductase (EC 1.2.1.79), encoded by EGBHEG_04120 or EGBHEG_26430 or EGBHEG_26450.
- H2O + NAD + 5-Carboxymethyl-2-hydroxymuconic semialdehyde ⇌ 2 H+ + NADH + 5-Carboxymethyl-2-hydroxymuconate in the cytosol. 5-carboxymethyl-2-hydroxymuconic-semialdehyde:NAD+ oxidoreductase (EC 1.2.1.60), encoded by EGBHEG_04120 or EGBHEG_26430 or EGBHEG_26450.

nicotine degradation II (pyrrolidine pathway)
- H2O + NADP + 4-Oxobutanoate → 2 H+ + NADPH + Succinate in the cytosol. Succinate-semialdehyde:NADP+ oxidoreductase (EC 1.2.1.79), encoded by EGBHEG_04120 or EGBHEG_26430 or EGBHEG_26450.

jadomycin biosynthesis
- ATP + H2CO3 + Acetyl-CoA → Phosphate + H+ + ADP + Malonyl-CoA in the cytosol. Acetyl-CoA:carbon-dioxide ligase (ADP-forming) (EC 6.4.1.2), encoded by EGBHEG_18915.

mannitol degradation I
- NAD + D-mannitol-1-phosphate ⇌ H+ + NADH + D-fructose-6-phosphate in the cytosol. D-Mannitol-1-phosphate:NAD+ 5-oxidoreductase (EC 1.1.1.17), encoded by EGBHEG_23845.
- NAD + D-mannitol-1-phosphate ⇌ H+ + NADH + 6-O-phosphonato-beta-D-fructofuranose in the cytosol. D-Mannitol-1-phosphate:NAD+ 5-oxidoreductase (EC 1.1.1.17), encoded by EGBHEG_23845.

mannitol cycle
- NAD + D-mannitol-1-phosphate ⇌ H+ + NADH + D-fructose-6-phosphate in the cytosol. D-Mannitol-1-phosphate:NAD+ 5-oxidoreductase (EC 1.1.1.17), encoded by EGBHEG_23845.
- NAD + D-mannitol-1-phosphate ⇌ H+ + NADH + 6-O-phosphonato-beta-D-fructofuranose in the cytosol. D-Mannitol-1-phosphate:NAD+ 5-oxidoreductase (EC 1.1.1.17), encoded by EGBHEG_23845.

chitin degradation I (archaea)
- H2O + D-Glucosamine phosphate → NH3 + D-fructose-6-phosphate in the cytosol. D-glucosamine-6-phosphate aminohydrolase (ketol isomerizing) (EC 3.5.99.6, 5.3.1.10), encoded by EGBHEG_08650.
- H2O + D-Glucosamine phosphate → NH3 + 6-O-phosphonato-beta-D-fructofuranose in the cytosol. D-glucosamine-6-phosphate aminohydrolase (ketol isomerizing) (EC 3.5.99.6, 5.3.1.10), encoded by EGBHEG_08650.

D-mannose degradation I
- D-mannose-6-phosphate ⇌ D-fructose-6-phosphate in the cytosol. D-mannose-6-phosphate aldose-ketose-isomerase (EC 5.3.1.8), encoded by EGBHEG_18470.
- D-mannose-6-phosphate ⇌ 6-O-phosphonato-beta-D-fructofuranose in the cytosol. D-mannose-6-phosphate aldose-ketose-isomerase (EC 5.3.1.8), encoded by EGBHEG_18470.

mannitol biosynthesis
- D-mannose-6-phosphate ⇌ D-fructose-6-phosphate in the cytosol. D-mannose-6-phosphate aldose-ketose-isomerase (EC 5.3.1.8), encoded by EGBHEG_18470.
- D-mannose-6-phosphate ⇌ 6-O-phosphonato-beta-D-fructofuranose in the cytosol. D-mannose-6-phosphate aldose-ketose-isomerase (EC 5.3.1.8), encoded by EGBHEG_18470.

PWY3O-1743
- D-mannose-6-phosphate ⇌ D-fructose-6-phosphate in the cytosol. D-mannose-6-phosphate aldose-ketose-isomerase (EC 5.3.1.8), encoded by EGBHEG_18470.
- D-mannose-6-phosphate ⇌ 6-O-phosphonato-beta-D-fructofuranose in the cytosol. D-mannose-6-phosphate aldose-ketose-isomerase (EC 5.3.1.8), encoded by EGBHEG_18470.

urea degradation I
- ATP + H2CO3 + Urea → Phosphate + H+ + ADP + Allophanate in the cytosol. Urea:carbon-dioxide ligase (ADP-forming) (EC 6.3.4.6, 3.5.1.45), encoded by EGBHEG_05010 or EGBHEG_05650.
- H2O + CO2 + ATP + Urea → Phosphate + 2 H+ + ADP + Allophanate in the cytosol. Urea carboxylase (EC 6.3.4.6, 3.5.1.45), encoded by EGBHEG_05010 or EGBHEG_05650.

L-cysteine degradation II
- H2O + L-Cysteine → H+ + Pyruvate + NH3 + H2S in the cytosol. L-Cysteine hydrogen-sulfide-lyase (deaminating; pyruvate-forming) (EC 4.4.1.1, 4.2.1.15), encoded by EGBHEG_23870 or EGBHEG_23875 or EGBHEG_25975.

nitrate reduction II (assimilatory)
- H+ + NADH + Nitrate → H2O + Nitrite + NAD in the cytosol. nitrite:NAD+ oxidoreductase (EC 1.7.1.1, 1.6.6.1), encoded by EGBHEG_08925.
- 8 H+ + Nitrite + 6 Reducedferredoxin → 2 H2O + NH3 + 6 Oxidizedferredoxin in the cytosol. Ammonia:ferredoxin oxidoreductase (EC 1.7.7.1), encoded by EGBHEG_16630.

benzoyl-CoA degradation I (aerobic)
- CoA + 3-Oxoadipyl-CoA → Acetyl-CoA + Succinyl-CoA in the cytosol. Succinyl-CoA:acetyl-CoA C-acyltransferase (EC 2.3.1.9, 2.3.1.16), encoded by EGBHEG_13825 or EGBHEG_24725.

adipate degradation
- CoA + 3-Oxoadipyl-CoA → Acetyl-CoA + Succinyl-CoA in the cytosol. Succinyl-CoA:acetyl-CoA C-acyltransferase (EC 2.3.1.9, 2.3.1.16), encoded by EGBHEG_13825 or EGBHEG_24725.

phenylacetate degradation I (aerobic)
- CoA + 3-Oxoadipyl-CoA → Acetyl-CoA + Succinyl-CoA in the cytosol. Succinyl-CoA:acetyl-CoA C-acyltransferase (EC 2.3.1.9, 2.3.1.16), encoded by EGBHEG_13825 or EGBHEG_24725.

3-oxoadipate degradation
- CoA + 3-Oxoadipyl-CoA → Acetyl-CoA + Succinyl-CoA in the cytosol. Succinyl-CoA:acetyl-CoA C-acyltransferase (EC 2.3.1.9, 2.3.1.16), encoded by EGBHEG_13825 or EGBHEG_24725.

4-methylcatechol degradation (ortho cleavage)
- CoA + 3-Oxoadipyl-CoA → Acetyl-CoA + Succinyl-CoA in the cytosol. Succinyl-CoA:acetyl-CoA C-acyltransferase (EC 2.3.1.9, 2.3.1.16), encoded by EGBHEG_13825 or EGBHEG_24725.

adipate biosynthesis
- CoA + 3-Oxoadipyl-CoA → Acetyl-CoA + Succinyl-CoA in the cytosol. Succinyl-CoA:acetyl-CoA C-acyltransferase (EC 2.3.1.9, 2.3.1.16), encoded by EGBHEG_13825 or EGBHEG_24725.

trehalose degradation I (low osmolarity)
- H2O + Trehalose 6-phosphate → D-Glucose + D-glucose-6-phosphate in the cytosol. alpha,alpha-Trehalose-6-phosphate phosphoglucohydrolase (EC 3.2.1.93), encoded by EGBHEG_02755 or EGBHEG_12945 or EGBHEG_20735 or EGBHEG_26480.
- H2O + Trehalose 6-phosphate → beta-D-Glucose + beta-D-Glucose 6-phosphate in the cytosol. R06113 (EC 3.2.1.93), encoded by EGBHEG_02755 or EGBHEG_12945 or EGBHEG_20735 or EGBHEG_26480.

CDP-diacylglycerol biosynthesis II
- H+ + NADH + Glycerone-phosphate → NAD + Glycerol-3-phosphate in the cytosol. sn-Glycerol-3-phosphate:NAD+ 2-oxidoreductase (EC 1.1.1.8), encoded by EGBHEG_19340.
- H+ + NADPH + Glycerone-phosphate → NADP + Glycerol-3-phosphate in the cytosol. sn-Glycerol-3-phosphate:NADP+ 2-oxidoreductase (EC 1.1.1.94), encoded by EGBHEG_19340.

CDP-diacylglycerol biosynthesis I
- H+ + NADH + Glycerone-phosphate → NAD + Glycerol-3-phosphate in the cytosol. sn-Glycerol-3-phosphate:NAD+ 2-oxidoreductase (EC 1.1.1.8), encoded by EGBHEG_19340.
- H+ + NADPH + Glycerone-phosphate → NADP + Glycerol-3-phosphate in the cytosol. sn-Glycerol-3-phosphate:NADP+ 2-oxidoreductase (EC 1.1.1.94), encoded by EGBHEG_19340.

CDP-diacylglycerol biosynthesis III
- H+ + NADH + Glycerone-phosphate → NAD + Glycerol-3-phosphate in the cytosol. sn-Glycerol-3-phosphate:NAD+ 2-oxidoreductase (EC 1.1.1.8), encoded by EGBHEG_19340.
- H+ + NADPH + Glycerone-phosphate → NADP + Glycerol-3-phosphate in the cytosol. sn-Glycerol-3-phosphate:NADP+ 2-oxidoreductase (EC 1.1.1.94), encoded by EGBHEG_19340.

glycerol-3-phosphate shuttle
- H+ + NADH + Glycerone-phosphate → NAD + Glycerol-3-phosphate in the cytosol. sn-Glycerol-3-phosphate:NAD+ 2-oxidoreductase (EC 1.1.1.8), encoded by EGBHEG_19340.

phosphatidate biosynthesis (yeast)
- H+ + NADH + Glycerone-phosphate → NAD + Glycerol-3-phosphate in the cytosol. sn-Glycerol-3-phosphate:NAD+ 2-oxidoreductase (EC 1.1.1.8), encoded by EGBHEG_19340.

glycerol degradation I
- ATP + Glycerol → H+ + ADP + Glycerol-3-phosphate in the cytosol. ATP:glycerol 3-phosphotransferase (EC 2.7.1.30), encoded by EGBHEG_08815.

D-sorbitol degradation I
- NAD + Sorbitol ⇌ H+ + NADH + D-Fructose in the cytosol. D-Glucitol:NAD+ 2-oxidoreductase (EC 1.1.1.14), encoded by EGBHEG_20870 or EGBHEG_25660.
- NAD + L-Iditol ⇌ H+ + NADH + L-Sorbose in the cytosol. L-iditol:NAD+ 2-oxidoreductase (EC 1.1.1.14), encoded by EGBHEG_20870 or EGBHEG_25660.

PWY3
- H2O + Cys-Gly → Glycine + L-Cysteine in the cytosol. L-cysteinylglycine dipeptidase (EC 3.4.11.1, 3.4.1.1), encoded by EGBHEG_04960 or EGBHEG_25265.
- H2O + R-S-Cysteinylglycine ⇌ H+ + Glycine + R-S-Alanine in the cytosol. rxn12003 (EC 3.4.11.1, 3.4.1.1), encoded by EGBHEG_04960.

beta-alanine degradation I
- 2-Oxoglutarate + beta-Alanine ⇌ L-Glutamate + 3-Oxopropanoate in the cytosol. beta-alanine:2-oxoglutarate aminotransferase (EC 2.6.1.19), encoded by EGBHEG_00955 or EGBHEG_09505.

PWY-8120
- 2-Oxoglutarate + beta-Alanine ⇌ L-Glutamate + 3-Oxopropanoate in the cytosol. beta-alanine:2-oxoglutarate aminotransferase (EC 2.6.1.19), encoded by EGBHEG_00955 or EGBHEG_09505.

pyruvate fermentation to propanoate I
- Pyruvate + D-methylmalonyl-CoA ⇌ Oxaloacetate + Propionyl-CoA in the cytosol. (S)-2-Methyl-3-oxopropanoyl-CoA:pyruvate carboxyltransferase (EC 2.1.3.1), encoded by EGBHEG_05000 or EGBHEG_06090.
- L-Malate ⇌ H2O + Fumarate in the cytosol. (S)-malate hydro-lyase (fumarate-forming) (EC 4.2.1.2), encoded by EGBHEG_02865 or EGBHEG_15415 or EGBHEG_15620.

glycine biosynthesis I
- H2O + Glycine + 5-10-Methylenetetrahydrofolate ⇌ L-Serine + Tetrahydrofolate in the cytosol. 5,10-Methylenetetrahydrofolate:glycine hydroxymethyltransferase (EC 2.1.2.1), encoded by EGBHEG_00590.
- L-Serine + H4MPT → H2O + Glycine + 5,10-Methylenetetrahydromethanopterin in the cytosol. 5,10-methylenetetrahydromethanopterin:glycine hydroxymethyltransferase (EC 2.1.2.1), encoded by EGBHEG_00590.

glycine betaine degradation II (mammalian)
- H2O + Glycine + 5-10-Methylenetetrahydrofolate ⇌ L-Serine + Tetrahydrofolate in the cytosol. 5,10-Methylenetetrahydrofolate:glycine hydroxymethyltransferase (EC 2.1.2.1), encoded by EGBHEG_00590.
- L-Serine + H4MPT → H2O + Glycine + 5,10-Methylenetetrahydromethanopterin in the cytosol. 5,10-methylenetetrahydromethanopterin:glycine hydroxymethyltransferase (EC 2.1.2.1), encoded by EGBHEG_00590.

L-methionine salvage from L-homocysteine
- Homocysteine + 5-Methyltetrahydrofolate → L-Methionine + Tetrahydrofolate in the cytosol. 5-Methyltetrahydrofolate:L-homocysteine S-methyltransferase (EC 2.1.1.13), encoded by EGBHEG_16265.
- Selenohomocysteine + 5-Methyltetrahydropteroyltri-L-glutamate ⇌ Selenomethionine + Tetrahydropteroyltri-L-glutamate in the cytosol. 5-methyltetrahydropteroyltri-L-glutamate:L-selenohomocysteine Se-methyltransferase (EC 2.1.1.13), encoded by EGBHEG_16265.

CDP-4-dehydro-3,6-dideoxy-D-glucose biosynthesis
- Glucose-1-phosphate + CTP ⇌ PPi + CDP-glucose in the cytosol. CTP:alpha-D-glucose-1-phosphate cytidylyltransferase (EC 2.7.7.33), encoded by EGBHEG_04200 or EGBHEG_09900.
- CDP-glucose → H2O + CDP-4-dehydro-6-deoxy-D-glucose in the cytosol. CDPglucose 4,6-hydro-lyase (EC 4.2.1.45), encoded by EGBHEG_04195 or EGBHEG_09915.

pyrimidine nucleobases salvage I
- PRPP + Uracil → PPi + H+ + UMP in the cytosol. UMP:diphosphate phospho-alpha-D-ribosyltransferase (EC 2.4.2.9), encoded by EGBHEG_24710.

acridone alkaloid biosynthesis
- NH3 + Chorismate → H2O + H+ + Pyruvate + Anthranilate in the cytosol. chorismate pyruvate-lyase (amino-accepting; anthranilate-forming) (EC 4.1.3.27), encoded by (EGBHEG_10810 or EGBHEG_22295) and (EGBHEG_10815 or EGBHEG_22290).
- L-Glutamine + Chorismate → H+ + Pyruvate + L-Glutamate + Anthranilate in the cytosol. Chorismate pyruvate-lyase (amino-accepting) (EC 4.1.3.27), encoded by (EGBHEG_10810 or EGBHEG_22295) and (EGBHEG_10815 or EGBHEG_22290).

4-hydroxy-2(1H)-quinolone biosynthesis
- NH3 + Chorismate → H2O + H+ + Pyruvate + Anthranilate in the cytosol. chorismate pyruvate-lyase (amino-accepting; anthranilate-forming) (EC 4.1.3.27), encoded by (EGBHEG_10810 or EGBHEG_22295) and (EGBHEG_10815 or EGBHEG_22290).
- L-Glutamine + Chorismate → H+ + Pyruvate + L-Glutamate + Anthranilate in the cytosol. Chorismate pyruvate-lyase (amino-accepting) (EC 4.1.3.27), encoded by (EGBHEG_10810 or EGBHEG_22295) and (EGBHEG_10815 or EGBHEG_22290).

glycerol degradation V
- NAD + Glycerol ⇌ H+ + NADH + Glycerone in the cytosol. glycerol:NAD+ 2-oxidoreductase (EC 1.1.1.6), encoded by EGBHEG_04990.
- Phosphoenolpyruvate + Glycerone → Pyruvate + Glycerone-phosphate in the cytosol. Phosphoenolpyruvate:glycerone phosphotransferase (EC 2.7.1.121), encoded by EGBHEG_01945.

prenylated FMNH2 biosynthesis
- ATP + Choline → H+ + ADP + Phosphocholine in the cytosol. ATP:choline phosphotransferase (EC 2.7.1.32), encoded by EGBHEG_07590.

glycerol degradation II
- NAD + Glycerol ⇌ H+ + NADH + Glycerone in the cytosol. glycerol:NAD+ 2-oxidoreductase (EC 1.1.1.6), encoded by EGBHEG_04990.

PRPP biosynthesis
- ATP + ribose-5-phosphate → H+ + AMP + PRPP in the cytosol. ATP:D-ribose-5-phosphate diphosphotransferase (EC 2.7.6.1), encoded by EGBHEG_22740.
- ATP + alpha-D-Ribose 5-phosphate → H+ + AMP + PRPP in the cytosol. ATP:D-ribose-5-phosphate diphosphotransferase (EC 2.7.6.1), encoded by EGBHEG_22740.

ribose phosphorylation
- ATP + D-Ribose → H+ + ADP + ribose-5-phosphate in the cytosol. ATP:D-ribose 5-phosphotransferase (EC 2.7.1.15), encoded by EGBHEG_11035 or EGBHEG_16235.
- ATP + Thyminose → H+ + ADP + deoxyribose-5-phosphate in the cytosol. Deoxyribokinase (EC 2.7.1.15), encoded by EGBHEG_11035 or EGBHEG_16235.

2-deoxy-D-ribose degradation I
- deoxyribose-5-phosphate ⇌ Acetaldehyde + Glyceraldehyde3-phosphate in the cytosol. 2-deoxy-D-ribose-5-phosphate acetaldehyde-lyase (D-glyceraldehyde-3-phosphate-forming) (EC 4.1.2.4), encoded by EGBHEG_10695 or EGBHEG_16125 or EGBHEG_16220.

lactose and galactose degradation I
- D-Tagatose 1,6-biphosphate ⇌ Glycerone-phosphate + Glyceraldehyde3-phosphate in the cytosol. D-tagatose 1,6-bisphosphate D-glyceraldehyde-3-phosphate-lyase (glycerone-phosphate-forming) (EC 4.1.2.40), encoded by EGBHEG_04745.
- H2O + Lactose-6-phosphate → beta-D-Glucose + 6-Phospho-D-galactose in the cytosol. Lactose 6-phosphate 6-phosphogalactohydrolase (EC 3.2.1.85), encoded by EGBHEG_06940 or EGBHEG_07725 or EGBHEG_07935 or EGBHEG_08315 or EGBHEG_11425 or EGBHEG_12800 or EGBHEG_15260 or EGBHEG_20945 or EGBHEG_26220.

D-tagatose degradation
- D-Tagatose 1,6-biphosphate ⇌ Glycerone-phosphate + Glyceraldehyde3-phosphate in the cytosol. D-tagatose 1,6-bisphosphate D-glyceraldehyde-3-phosphate-lyase (glycerone-phosphate-forming) (EC 4.1.2.40), encoded by EGBHEG_04745.

nitric oxide biosynthesis II (mammals)
- ATP + L-Aspartate + Citrulline → PPi + 2 H+ + AMP + L-Argininosuccinate in the cytosol. L-Citrulline:L-aspartate ligase (AMP-forming) (EC 6.3.4.5), encoded by EGBHEG_08785.
- L-Argininosuccinate ⇌ Fumarate + L-Arginine in the cytosol. 2-(Nomega-L-arginino)succinate arginine-lyase (fumarate-forming) (EC 4.3.2.1), encoded by EGBHEG_08780.

canavanine biosynthesis
- ATP + L-Aspartate + Citrulline → PPi + 2 H+ + AMP + L-Argininosuccinate in the cytosol. L-Citrulline:L-aspartate ligase (AMP-forming) (EC 6.3.4.5), encoded by EGBHEG_08785.
- L-Argininosuccinate ⇌ Fumarate + L-Arginine in the cytosol. 2-(Nomega-L-arginino)succinate arginine-lyase (fumarate-forming) (EC 4.3.2.1), encoded by EGBHEG_08780.

inosine-5'-phosphate biosynthesis III
- H2O + IMP ⇌ FAICAR in the cytosol. IMP 1,2-hydrolase (decyclizing) (EC 3.5.4.10), encoded by EGBHEG_18820.
- ATP + L-Aspartate + 5'-Phosphoribosyl-4-carboxy-5-aminoimidazole → Phosphate + H+ + ADP + SAICAR in the cytosol. 1-(5-Phosphoribosyl)-5-amino-4-carboxyimidazole:L-aspartate ligase (ADP-forming) (EC 6.3.2.6), encoded by EGBHEG_18800.

L-arginine degradation IV (arginine decarboxylase/agmatine deiminase pathway)
- H2O + Agmatine → NH3 + N-Carbamoylputrescine in the cytosol. Agmatine iminohydrolase (EC 3.5.3.12), encoded by EGBHEG_00870.
- H2O + 2 H+ + N-Carbamoylputrescine → CO2 + NH3 + Putrescine in the cytosol. N-Carbamoylputrescine amidohydrolase (EC 3.5.1.53), encoded by EGBHEG_00865.

putrescine biosynthesis II
- H2O + Agmatine → NH3 + N-Carbamoylputrescine in the cytosol. Agmatine iminohydrolase (EC 3.5.3.12), encoded by EGBHEG_00870.
- H2O + 2 H+ + N-Carbamoylputrescine → CO2 + NH3 + Putrescine in the cytosol. N-Carbamoylputrescine amidohydrolase (EC 3.5.1.53), encoded by EGBHEG_00865.

L-histidine degradation IV
- 2-Oxoglutarate + L-Histidine ⇌ L-Glutamate + Imidazole pyruvate in the cytosol. L-histidine:2-oxoglutarate aminotransferase (EC 2.6.1.38), encoded by EGBHEG_20285.

imidazole-lactate degradation
- 2-Oxoglutarate + L-Histidine ⇌ L-Glutamate + Imidazole pyruvate in the cytosol. L-histidine:2-oxoglutarate aminotransferase (EC 2.6.1.38), encoded by EGBHEG_20285.

AC-BUT-COATRANS
- Acetate + Butyryl-CoA ⇌ Acetyl-CoA + Butyrate in the cytosol. Butanoyl-CoA:acetate CoA-transferase (EC 2.8.3.1, 2.8.3.8), encoded by EGBHEG_04455 and (EGBHEG_04460 or EGBHEG_14885 or EGBHEG_15225).

formaldehyde oxidation VII (THF pathway)
- NADP + 5-10-Methylenetetrahydrofolate ⇌ NADPH + 5-10-Methenyltetrahydrofolate in the cytosol. 5,10-methylenetetrahydrofolate:NADP+ oxidoreductase (EC 1.5.1.5), encoded by EGBHEG_22050.
- H2O + 5-10-Methenyltetrahydrofolate ⇌ H+ + 10-Formyltetrahydrofolate in the cytosol. 5,10-Methenyltetrahydrofolate 5-hydrolase(decyclizing) (EC 3.5.4.9), encoded by EGBHEG_22050.

aldoxime degradation
- H2O + Nicotinamide → NH3 + Niacin in the cytosol. Nicotinamide amidohydrolase (EC 3.5.1.19), encoded by EGBHEG_01880.

NAD biosynthesis III (from nicotinamide)
- PRPP + Nicotinamide → PPi + Nicotinamide ribonucleotide in the cytosol. nicotinamide-D-ribonucleotide:diphosphate phospho-alpha-D-ribosyltransferase (EC 2.4.2.12), encoded by EGBHEG_01620.

4-hydroxymandelate degradation
- H2O + NAD + p-Hydroxybenzaldehyde ⇌ 2 H+ + NADH + 4-Hydroxybenzoate in the cytosol. 4-hydroxybenzaldehyde:NAD+ oxidoreductase (EC 1.2.1.64), encoded by EGBHEG_04120 or EGBHEG_26430 or EGBHEG_26450.
- H2O + NAD + 3-Hydroxybenzaldehyde ⇌ 2 H+ + NADH + 3-Hydroxybenzoate in the cytosol. 3-hydroxybenzaldehyde:NAD+ oxidoreductase (EC 1.2.1.64), encoded by EGBHEG_04120 or EGBHEG_26430 or EGBHEG_26450.

4-hydroxybenzoate biosynthesis IV (plants)
- H2O + NAD + p-Hydroxybenzaldehyde ⇌ 2 H+ + NADH + 4-Hydroxybenzoate in the cytosol. 4-hydroxybenzaldehyde:NAD+ oxidoreductase (EC 1.2.1.64), encoded by EGBHEG_04120 or EGBHEG_26430 or EGBHEG_26450.
- H2O + NAD + 3-Hydroxybenzaldehyde ⇌ 2 H+ + NADH + 3-Hydroxybenzoate in the cytosol. 3-hydroxybenzaldehyde:NAD+ oxidoreductase (EC 1.2.1.64), encoded by EGBHEG_04120 or EGBHEG_26430 or EGBHEG_26450.

UDP-alpha-D-galacturonate biosynthesis I (from UDP-D-glucuronate)
- UDPglucuronate ⇌ UDPgalacturonate in the cytosol. UDPglucuronate 4-epimerase (EC 5.1.3.6), encoded by EGBHEG_19010.

L-ascorbate biosynthesis V (euglena, D-galacturonate pathway)
- UDPglucuronate ⇌ UDPgalacturonate in the cytosol. UDPglucuronate 4-epimerase (EC 5.1.3.6), encoded by EGBHEG_19010.

L-citrulline degradation
- Carbamoylphosphate + Ornithine → Phosphate + H+ + Citrulline in the cytosol. Carbamoyl-phosphate:L-ornithine carbamoyltransferase (EC 2.1.3.3), encoded by EGBHEG_03405 or EGBHEG_08755.

L-ornithine degradation II (Stickland reaction)
- Carbamoylphosphate + Ornithine → Phosphate + H+ + Citrulline in the cytosol. Carbamoyl-phosphate:L-ornithine carbamoyltransferase (EC 2.1.3.3), encoded by EGBHEG_03405 or EGBHEG_08755.

PWY-8187
- Carbamoylphosphate + Ornithine → Phosphate + H+ + Citrulline in the cytosol. Carbamoyl-phosphate:L-ornithine carbamoyltransferase (EC 2.1.3.3), encoded by EGBHEG_03405 or EGBHEG_08755.

S-methyl-5'-thioadenosine degradation II
- Phosphate + 5-Methylthioadenosine ⇌ Adenine + methylthioribose-1-phosphate in the cytosol. S-methyl-5'-thioadenosine:phosphate S-methyl-5-thio-alpha-D-ribosyl-transferase (EC 2.4.2.28), encoded by EGBHEG_19285.
- Phosphate + 5'-Deoxyadenosine → Adenine + 5-Deoxyribose-1-phosphate in the cytosol. 5-deoxyadenosine phosphorylase (EC 2.4.2.28), encoded by EGBHEG_19285.

5'-deoxyadenosine degradation I
- Phosphate + 5-Methylthioadenosine ⇌ Adenine + methylthioribose-1-phosphate in the cytosol. S-methyl-5'-thioadenosine:phosphate S-methyl-5-thio-alpha-D-ribosyl-transferase (EC 2.4.2.28), encoded by EGBHEG_19285.
- Phosphate + 5'-Deoxyadenosine → Adenine + 5-Deoxyribose-1-phosphate in the cytosol. 5-deoxyadenosine phosphorylase (EC 2.4.2.28), encoded by EGBHEG_19285.

UDP-beta-L-arabinose biosynthesis I (from UDP-alpha-D-xylose)
- UDP-L-arabinose ⇌ UDP-xylose in the cytosol. UDP-L-arabinose 4-epimerase (EC 5.1.3.5), encoded by EGBHEG_07370 or EGBHEG_09190.

Rapoport-Luebering glycolytic shunt
- H2O + DPG → Phosphate + 2 H+ + 3-Phosphoglycerate in the cytosol. 2,3-bisphospho-D-glycerate 2-phosphohydrolase (EC 5.4.2.11, 3.1.3.13), encoded by EGBHEG_00010.
- 2-Phospho-D-glycerate ⇌ 3-Phosphoglycerate in the cytosol. 2-Phospho-D-glycerate 2,3-phosphomutase (EC 5.4.2.12), encoded by EGBHEG_00010 or EGBHEG_25945.

alginate degradation
- ATP + 2-keto-3-deoxygluconate → H+ + ADP + 2-Keto-3-deoxy-6-phosphogluconate in the cytosol. ATP:2-dehydro-3-deoxy-D-gluconate 6-phosphotransferase (EC 2.7.1.178, 2.7.1.45), encoded by EGBHEG_24955.
- ATP + 2-keto-3-deoxygluconate → H+ + ADP + 2-Dehydro-3-deoxy-D-galactonate 6-phosphate in the cytosol. ATP:2-dehydro-3-deoxy-D-gluconate 6-phosphotransferase (EC 2.7.1.178, 2.7.1.45), encoded by EGBHEG_24955.

2-deoxy-D-glucose 6-phosphate degradation
- NAD + 2-keto-3-deoxygluconate ⇌ H+ + NADH + 2,5-Diketo-3-deoxy-D-gluconate in the cytosol. 2-Dehydro-3-deoxy-D-gluconate:NAD+ 5-oxidoreductase (EC 1.1.1.127), encoded by EGBHEG_14800 or EGBHEG_24950.
- NAD + 2-Deoxy-D-gluconate ⇌ H+ + NADH + 3-Dehydro-2-deoxy-D-gluconate in the cytosol. 2-deoxy-D-gluconate 3-dehydrogenase (EC 1.1.1.125), encoded by EGBHEG_24950.

methylamine degradation II
- ATP + L-Glutamate + Methanamine → Phosphate + H+ + ADP + N5-Methyl-L-glutamine in the cytosol. L-Glutamate:methylamine ligase (ADP-forming) (EC 6.3.4.12), encoded by EGBHEG_10360.

myo-inositol degradation I
- DKHP ⇌ Glycerone-phosphate + 3-Oxopropanoate in the cytosol. 2-Deoxy-5-keto-D-gluconic acid 6-phosphate Dihydroxyacetone phosphate-lyase (EC 4.1.2.29), encoded by EGBHEG_00765.

D-arabitol degradation
- ATP + D-Lyxulose → H+ + ADP + D-Xylulose5-phosphate in the cytosol. ATP:D-xylulose 5-phosphotransferase (EC 2.7.1.17), encoded by EGBHEG_03090 or EGBHEG_12355.

xylitol degradation
- ATP + D-Lyxulose → H+ + ADP + D-Xylulose5-phosphate in the cytosol. ATP:D-xylulose 5-phosphotransferase (EC 2.7.1.17), encoded by EGBHEG_03090 or EGBHEG_12355.

tetrahydrofolate biosynthesis II
- ATP + L-Glutamate + 10-Formyltetrahydrofolate → Phosphate + H+ + ADP + 10-Formyl-THF-L-glutamate in the cytosol. 10-Formyltetrahydrofolate:L-glutamate ligase (ADP-forming) (EC 6.3.2.12), encoded by EGBHEG_00145.
- ATP + L-Glutamate + Dihydropteroate → Phosphate + H+ + ADP + Dihydrofolate in the cytosol. 7,8-dihydropteroate:L-glutamate ligase (ADP-forming) (EC 6.3.2.12), encoded by EGBHEG_00145.

tetrahydrofolate salvage from 5,10-methenyltetrahydrofolate
- H2O + 5-10-Methenyltetrahydrofolate ⇌ H+ + 10-Formyltetrahydrofolate in the cytosol. 5,10-Methenyltetrahydrofolate 5-hydrolase(decyclizing) (EC 3.5.4.9), encoded by EGBHEG_22050.
- 10-Formyltetrahydrofolate + GAR ⇌ H+ + Tetrahydrofolate + N-Formyl-GAR in the cytosol. 10-Formyltetrahydrofolate:5'-phosphoribosylglycinamide formyltransferase (EC 2.1.2.2), encoded by EGBHEG_18815.

L-histidine degradation III
- H2O + 5-10-Methenyltetrahydrofolate ⇌ H+ + 10-Formyltetrahydrofolate in the cytosol. 5,10-Methenyltetrahydrofolate 5-hydrolase(decyclizing) (EC 3.5.4.9), encoded by EGBHEG_22050.

mono-trans, poly-cis decaprenyl phosphate biosynthesis
- Isopentenyldiphosphate + DMAPP ⇌ PPi + H+ + Geranyldiphosphate in the cytosol. Dimethylallyl-diphosphate:isopentenyl-diphosphate (EC 2.5.1.1), encoded by EGBHEG_22065.

geranyl diphosphate biosynthesis
- Isopentenyldiphosphate + DMAPP ⇌ PPi + H+ + Geranyldiphosphate in the cytosol. Dimethylallyl-diphosphate:isopentenyl-diphosphate (EC 2.5.1.1), encoded by EGBHEG_22065.

trans, trans-farnesyl diphosphate biosynthesis
- Isopentenyldiphosphate + DMAPP ⇌ PPi + H+ + Geranyldiphosphate in the cytosol. Dimethylallyl-diphosphate:isopentenyl-diphosphate (EC 2.5.1.1), encoded by EGBHEG_22065.
- Isopentenyldiphosphate + Geranyldiphosphate → PPi + H+ + Farnesyldiphosphate in the cytosol. Geranyl-diphosphate:isopentenyl-diphosphate geranyltrans-transferase (EC 2.5.1.10), encoded by EGBHEG_22065.

all-trans-farnesol biosynthesis
- Isopentenyldiphosphate + DMAPP ⇌ PPi + H+ + Geranyldiphosphate in the cytosol. Dimethylallyl-diphosphate:isopentenyl-diphosphate (EC 2.5.1.1), encoded by EGBHEG_22065.
- Isopentenyldiphosphate + Geranyldiphosphate → PPi + H+ + Farnesyldiphosphate in the cytosol. Geranyl-diphosphate:isopentenyl-diphosphate geranyltrans-transferase (EC 2.5.1.10), encoded by EGBHEG_22065.

bisabolene biosynthesis (engineered)
- Isopentenyldiphosphate + DMAPP ⇌ PPi + H+ + Geranyldiphosphate in the cytosol. Dimethylallyl-diphosphate:isopentenyl-diphosphate (EC 2.5.1.1), encoded by EGBHEG_22065.
- Isopentenyldiphosphate + Geranyldiphosphate → PPi + H+ + Farnesyldiphosphate in the cytosol. Geranyl-diphosphate:isopentenyl-diphosphate geranyltrans-transferase (EC 2.5.1.10), encoded by EGBHEG_22065.

(3S)-linalool biosynthesis
- Isopentenyldiphosphate + DMAPP ⇌ PPi + H+ + Geranyldiphosphate in the cytosol. Dimethylallyl-diphosphate:isopentenyl-diphosphate (EC 2.5.1.1), encoded by EGBHEG_22065.

linalool biosynthesis I
- Isopentenyldiphosphate + DMAPP ⇌ PPi + H+ + Geranyldiphosphate in the cytosol. Dimethylallyl-diphosphate:isopentenyl-diphosphate (EC 2.5.1.1), encoded by EGBHEG_22065.

ipsdienol biosynthesis
- Isopentenyldiphosphate + DMAPP ⇌ PPi + H+ + Geranyldiphosphate in the cytosol. Dimethylallyl-diphosphate:isopentenyl-diphosphate (EC 2.5.1.1), encoded by EGBHEG_22065.

viridicatumtoxin biosynthesis
- Isopentenyldiphosphate + DMAPP ⇌ PPi + H+ + Geranyldiphosphate in the cytosol. Dimethylallyl-diphosphate:isopentenyl-diphosphate (EC 2.5.1.1), encoded by EGBHEG_22065.

(3R)-linalool biosynthesis
- Isopentenyldiphosphate + DMAPP ⇌ PPi + H+ + Geranyldiphosphate in the cytosol. Dimethylallyl-diphosphate:isopentenyl-diphosphate (EC 2.5.1.1), encoded by EGBHEG_22065.

drosopterin and aurodrosopterin biosynthesis
- H2O + H+ + Guanine → NH3 + XAN in the cytosol. Guanine aminohydrolase (EC 3.5.4.3), encoded by EGBHEG_01140 or EGBHEG_25045.

taurine biosynthesis I
- H+ + L-Cysteate → CO2 + Taurine in the cytosol. 3-Sulfo-L-alanine carboxy-lyase (taurine-forming) (EC 4.1.1.29), encoded by EGBHEG_19380.

taurine degradation III
- 2-Oxoglutarate + Taurine → L-Glutamate + Sulfoacetaldehyde in the cytosol. Taurine:2-oxoglutarate aminotransferase (EC 2.6.1.55), encoded by EGBHEG_00955 or EGBHEG_09505.

4-aminobenzoate biosynthesis
- L-Glutamine + Chorismate ⇌ L-Glutamate + ADC in the cytosol. chorismate:L-glutamine aminotransferase (EC 2.6.1.85, 6.3.5.8), encoded by (EGBHEG_10810 or EGBHEG_22295) and (EGBHEG_10815 or EGBHEG_22290).

chloramphenicol biosynthesis
- L-Glutamine + Chorismate ⇌ L-Glutamate + ADC in the cytosol. chorismate:L-glutamine aminotransferase (EC 2.6.1.85, 6.3.5.8), encoded by (EGBHEG_10810 or EGBHEG_22295) and (EGBHEG_10815 or EGBHEG_22290).

L-tyrosine biosynthesis II
- Oxaloacetate + Pretyrosine ⇌ L-Aspartate + Prephenate in the cytosol. L-arogenate:2-oxoglutarate aminotransferase (EC 2.6.1.78), encoded by EGBHEG_09735 or EGBHEG_10665.
- 2-Oxoglutarate + Pretyrosine ⇌ L-Glutamate + Prephenate in the cytosol. L-arogenate:2-oxoglutarate aminotransferase (EC 2.6.1.79), encoded by EGBHEG_09735 or EGBHEG_10665.

L-phenylalanine biosynthesis II
- Oxaloacetate + Pretyrosine ⇌ L-Aspartate + Prephenate in the cytosol. L-arogenate:2-oxoglutarate aminotransferase (EC 2.6.1.78), encoded by EGBHEG_09735 or EGBHEG_10665.
- 2-Oxoglutarate + Pretyrosine ⇌ L-Glutamate + Prephenate in the cytosol. L-arogenate:2-oxoglutarate aminotransferase (EC 2.6.1.79), encoded by EGBHEG_09735 or EGBHEG_10665.

L-tyrosine biosynthesis III
- Oxaloacetate + Pretyrosine ⇌ L-Aspartate + Prephenate in the cytosol. L-arogenate:2-oxoglutarate aminotransferase (EC 2.6.1.78), encoded by EGBHEG_09735 or EGBHEG_10665.
- 2-Oxoglutarate + Pretyrosine ⇌ L-Glutamate + Prephenate in the cytosol. L-arogenate:2-oxoglutarate aminotransferase (EC 2.6.1.79), encoded by EGBHEG_09735 or EGBHEG_10665.

L-carnitine biosynthesis
- H2O + NAD + D-Lactaldehyde → 2 H+ + NADH + D-Lactate in the cytosol. (R)-Lactaldehyde:NAD+ 2-oxidoreductase (EC 1.2.1.47), encoded by EGBHEG_04120 or EGBHEG_26430 or EGBHEG_26450.
- H2O + NAD + 4-Trimethylammoniobutanal ⇌ 2 H+ + NADH + gamma-butyrobetaine in the cytosol. 4-Trimethylammoniobutanal:NAD+ 1-oxidoreductase (EC 1.2.1.47), encoded by EGBHEG_04120 or EGBHEG_26430 or EGBHEG_26450.

D-gluconate degradation
- ATP + GLCN → H+ + ADP + 6-Phospho-D-gluconate in the cytosol. ATP:D-Gluconate 6-phosphotransferase (EC 2.7.1.12), encoded by EGBHEG_03090 or EGBHEG_12355.

sorbitol biosynthesis II
- ATP + GLCN → H+ + ADP + 6-Phospho-D-gluconate in the cytosol. ATP:D-Gluconate 6-phosphotransferase (EC 2.7.1.12), encoded by EGBHEG_03090 or EGBHEG_12355.

L-threonine biosynthesis
- ATP + L-Homoserine → H+ + ADP + O-Phospho-L-homoserine in the cytosol. ATP:L-homoserine O-phosphotransferase (EC 2.7.1.39), encoded by EGBHEG_20170.

androgen biosynthesis
- NADP + Testosterone ⇌ H+ + NADPH + Androstenedione in the cytosol. Testosterone:NADP+ 17-oxidoreductase (EC 1.1.1.64), encoded by EGBHEG_13255.